Amino sugar and nucleotide sugar metabolism in an organism or community that the file does not name
Subsystem of Model Exported from COBRA Toolbox (yms-xjtu/gsmmv1), a genome-scale metabolic model of an organism or community that the file does not name. It holds 6 reactions and 4 genes.

- NADP + UDP-MurNAc <-> NADPH + H+ + UDP-N-acetylglucosamine enolpyruvate in the cytosol. UDP-N-acetylmuramate:NADP+ oxidoreductase (EC 1.3.1.98), encoded by TX73_RS18285.
- Acetyl-CoA + D-Glucosamine1-phosphate -> CoA + H+ + N-Acetyl-D-glucosamine1-phosphate in the cytosol. Acetyl-CoA:D-glucosamine-1-phosphate N-acetyltransferase (EC 2.3.1.157), encoded by TX73_RS13780.
- UTP + N-Acetyl-D-glucosamine1-phosphate -> PPi + UDP-N-acetylglucosamine in the cytosol. UTP:N-acetyl-alpha-D-glucosamine-1-phosphate uridylyltransferase (EC 2.7.7.23), encoded by TX73_RS13780.
- Phosphoenolpyruvate + UDP-N-acetylglucosamine -> Phosphate + UDP-N-acetylglucosamine enolpyruvate in the cytosol. Phosphoenolpyruvate:UDP-N-acetyl-D-glucosamine 1-carboxyvinyl-transferase (EC 2.5.1.7), encoded by TX73_RS23550.
- UDP-N-acetylglucosamine <-> UDP-N-acetyl-D-galactosamine in the cytosol. UDP-N-acetyl-D-glucosamine 4-epimerase (EC 5.1.3.7), no gene assigned.
- D-Glucosamine1-phosphate <-> D-Glucosamine phosphate in the cytosol. D-Glucosamine 1-phosphate 1,6-phosphomutase (EC 5.4.2.10), encoded by TX73_RS22375.

Genes: TX73_RS13780, TX73_RS23550, TX73_RS18285, TX73_RS22375